76857.9 (emmamglass/PATHGENN): Peptidoglycan biosynthesis
Organism: Fusobacterium polymorphum
6 reactions and 8 genes.
The model file names no subsystems; reactions are grouped by the subsystem or pathway that their identifiers have in BiGG, VMH, KEGG or MetaCyc, so a group may be only a fragment of its pathway.
Gene identifiers with a prefix, such as halk:CUU95_12670, appear to be sequence matches in KEGG and can belong to other species.

1. Udp-N-Acetylmuramoyl-L-Alanyl-D-Glutamyl-L-Lysine:Alanyl-D-Alanine Ligase (Adp-Forming), EC 6.3.2.10
   UDP-N-acetylmuramoyl-L-alanyl-D-glutamyl-L-lysine + ATP + Ala-Ala <-> UDP-N-acetylmuramoyl-L-alanyl-D-glutamyl-L-lysyl-D-alanyl-D-alanine + ADP + Phosphate + H+  (cytosol)
   Genes: halk:CUU95_12670 or slac:SKTS_14590 or fhw:RN87_04485 or hmo:HM1_1592

2. Undecaprenyl-diphosphate phosphohydrolase, EC 3.6.1.27
   Bactoprenyl diphosphate + H2O -> Undecaprenylphosphate + Phosphate + 2 H+  (cytosol)
   Genes: fnt:HMPREF0405_00099

3. Udpmurac(Oyl-L-Ala-D-Gamma-Glu-L-Lys-D-Ala-D-Ala):Undecaprenyl-Phosphate Phospho-N-Acetylmuramoyl-Pentapeptide-Transferase, EC 2.7.8.13
   UDPMurAc(oyl-L-Ala-D-gamma-Glu-L-Lys-D-Ala-D-Ala) + Undecaprenylphosphate <-> MurAc(oyl-L-Ala-D-gamma-Glu-L-Lys-D-Ala-D-Ala)-diphospho- undecaprenol + UMP  (cytosol)
   Genes: fnu:FN1459

4. Udp-N-Acetylmuramoyl-L-Alanyl-Gamma-D-Glutamyl-Meso-2,6-Diaminopimeloyl-D-Alanyl-D-Alanine:Undecaprenyl-Phosphate Phospho-N-Acetylmuramoyl-Pentapeptide-Transferase, EC 2.7.8.13
   Undecaprenylphosphate + UDP-N-acetylmuramoyl-L-alanyl-D-glutamyl-6-carboxy-L-lysyl-D-alanyl- D-alanine <-> UMP + Undecaprenyl-diphospho-N-acetylmuramoyl-L-alanyl-D-glutamyl-meso-2-6-diaminopimeloyl-D-alanyl-D-alanine  (cytosol)
   Genes: fnu:FN1459

5. Udp-N-Acetyl-D-Glucosamine:Undecaprenyl-Diphospho-N-Acetylmuramoyl-L-Alanyl-Gamma-D-Glutamyl-Meso-2,6-Diaminopimeloyl-D-Alanyl-D-Alanine 4-Beta-N-Acetylglucosaminlytransferase, EC 2.4.1.227
   Undecaprenyl-diphospho-N-acetylmuramoyl-L-alanyl-D-glutamyl-meso-2-6-diaminopimeloyl-D-alanyl-D-alanine + UDP-N-acetylglucosamine <-> Undecaprenyl-diphospho-N-acetylmuramoyl--N-acetylglucosamine-L-ala-D-glu-meso-2-6-diaminopimeloyl-D-ala-D-ala + UDP  (cytosol)
   Genes: fne:FSDG_01763 or lxy:O159_16300

6. Udp-N-Acetyl-D-Glucosamine:N-Acetyl-Alpha-D-Muramyl(Oyl-L-Ala-Gamma-D-Glu-L-Lys-D-Ala-D-Ala)-Diphosphoundecaprenol 4-Beta-N-Acetylglucosaminlytransferase, EC 2.4.1.227
   MurAc(oyl-L-Ala-D-gamma-Glu-L-Lys-D-Ala-D-Ala)-diphospho- undecaprenol + UDP-N-acetylglucosamine <-> Undecaprenyl-diphospho-N-acetylmuramoyl-(N-acetylglucosamine)-L-alanyl-gamma-D-glutamyl-L-lysyl-D-alanyl-D-alanine + UDP  (cytosol)
   Genes: fne:FSDG_01763 or lxy:O159_16300